Membrane Lipid Metabolism in Pseudomonas putida KT2440
Subsystem of Putida (Unsaif/metabolic_modelling_advancements), a genome-scale metabolic model of Pseudomonas putida KT2440. It holds 51 reactions and 31 genes.
The model file names no subsystems; reactions are grouped by the subsystem or pathway that their identifiers have in BiGG, VMH, KEGG or MetaCyc, so a group may be only a fragment of its pathway.

reaction | equation | compartment | EC | gene rule | PMID
Acyl-CoA dehydrogenase (butanoyl-CoA) | Butanoyl-CoA + Flavin adenine dinucleotide oxidized <-> Crotonoyl-CoA + Flavin adenine dinucleotide reduced | cytosol | 1.3.99.3 | NP_742537.1 or NP_744048.1 or NP_744189.1 or NP_744365.1 or NP_746885.1 or NP_747051.1 | -
3-hydroxyacyl-CoA dehydratase (3-hydroxybutanoyl-CoA) | (S)-3-Hydroxybutanoyl-CoA <-> Crotonoyl-CoA + H2O | cytosol | 4.2.1.55 | NP_744000.1 or NP_744197.1 or NP_744285.1 or NP_744366.1 or NP_745858.1 | -
Acyl-CoA dehydrogenase (hexanoyl-CoA) | Flavin adenine dinucleotide oxidized + Hexanoyl-CoA (n-C6:0CoA) <-> Flavin adenine dinucleotide reduced + Trans-Hex-2-enoyl-CoA | cytosol | 1.3.99.3 | NP_742537.1 or NP_744048.1 or NP_744189.1 or NP_744365.1 or NP_746885.1 or NP_747051.1 | -
3-hydroxyacyl-CoA dehydratase (3-hydroxyhexanoyl-CoA) | (S)-3-Hydroxyhexanoyl-CoA <-> H2O + Trans-Hex-2-enoyl-CoA | cytosol | 4.2.1.74 | NP_744000.1 or NP_744197.1 or NP_744285.1 or NP_744366.1 or NP_745858.1 | -
Acyl-CoA dehydrogenase (octanoyl-CoA) | Flavin adenine dinucleotide oxidized + Octanoyl-CoA (n-C8:0CoA) <-> Flavin adenine dinucleotide reduced + Trans-Oct-2-enoyl-CoA | cytosol | 1.3.99.3 | NP_742537.1 or NP_744048.1 or NP_744189.1 or NP_746885.1 or NP_747051.1 | -
3-hydroxyacyl-CoA dehydratase (3-hydroxyoctanoyl-CoA) | (S)-3-Hydroxyoctanoyl-CoA <-> H2O + Trans-Oct-2-enoyl-CoA | cytosol | 4.2.1.74 | NP_744000.1 or NP_744197.1 or NP_744285.1 or NP_744366.1 or NP_745858.1 | -
Acyl-CoA dehydrogenase (dodecanoyl-CoA) | Dodecanoyl-CoA (n-C12:0CoA) + Flavin adenine dinucleotide oxidized -> Trans-Dodec-2-enoyl-CoA + Flavin adenine dinucleotide reduced | cytosol | 1.3.99.3 | NP_742537.1 or NP_744048.1 or NP_744189.1 or NP_746885.1 or NP_747051.1 | -
3-hydroxyacyl-CoA dehydratase (3-hydroxydodecanoyl-CoA) | (S)-3-Hydroxydodecanoyl-CoA <-> Trans-Dodec-2-enoyl-CoA + H2O | cytosol | 4.2.1.74 | NP_744000.1 or NP_744197.1 or NP_744285.1 or NP_744366.1 or NP_745858.1 | -
Acyl-CoA dehydrogenase (tetradecanoyl-CoA) | Flavin adenine dinucleotide oxidized + Tetradecanoyl-CoA (n-C14:0CoA) <-> Flavin adenine dinucleotide reduced + Trans-Tetradec-2-enoyl-CoA | cytosol | 1.3.99.3 | NP_742537.1 or NP_744048.1 or NP_744189.1 or NP_746885.1 or NP_747051.1 | -
3-cis-2-trans-enoyl-CoA isomerase | Tetradecenoyl-CoA (n-C14:1CoA) <-> Trans-Tetradec-2-enoyl-CoA | cytosol | 5.3.3.8 | NP_744000.1 or NP_744197.1 or NP_745858.1 or NP_747122.1 | -
3-hydroxyacyl-CoA dehydratase (3-hydroxytetradecanoyl-CoA) | (S)-3-Hydroxytetradecanoyl-CoA <-> H2O + Trans-Tetradec-2-enoyl-CoA | cytosol | 4.2.1.74 | NP_744000.1 or NP_744197.1 or NP_744285.1 or NP_744366.1 or NP_745858.1 | -
Acyl-CoA dehydrogenase (octadecanoyl-CoA) | Flavin adenine dinucleotide oxidized + Stearoyl-CoA (n-C18:0CoA) <-> Flavin adenine dinucleotide reduced + Trans-Octadec-2-enoyl-CoA | cytosol | - | NP_742537.1 or NP_744189.1 or NP_746885.1 or NP_747051.1 | -
3-cis-2-trans-enoyl-CoA isomerase | Octadecenoyl-CoA (n-C18:1CoA) <-> Trans-Octadec-2-enoyl-CoA | cytosol | 5.3.3.8 | NP_744000.1 or NP_744197.1 or NP_745858.1 or NP_747122.1 | -
3-hydroxyacyl-CoA dehydratase (3-hydroxyoctadecanoyl-CoA) | (S)-3-Hydroxyoctadecanoyl-CoA <-> H2O + Trans-Octadec-2-enoyl-CoA | cytosol | 4.2.1.134 | NP_744000.1 or NP_744197.1 or NP_745858.1 | -
3-cis-2-trans-enoyl-CoA isomerase | Hexadecenoyl-CoA (n-C16:1CoA) <-> Trans-Hexadec-2-enoyl-CoA | cytosol | 5.3.3.8 | NP_744000.1 or NP_744197.1 or NP_745858.1 or NP_747122.1 | -
Acyl-CoA dehydrogenase (hexadecanoyl-CoA) | Flavin adenine dinucleotide oxidized + Palmitoyl-CoA (n-C16:0CoA) <-> Flavin adenine dinucleotide reduced + Trans-Hexadec-2-enoyl-CoA | cytosol | 1.3.99.3 | NP_742537.1 or NP_744048.1 or NP_744189.1 or NP_746885.1 or NP_747051.1 | -
3-hydroxyacyl-CoA dehydratase (3-hydroxyhexadecanoyl-CoA) | (S)-3-Hydroxyhexadecanoyl-CoA <-> H2O + Trans-Hexadec-2-enoyl-CoA | cytosol | 4.2.1.74 | NP_744000.1 or NP_744197.1 or NP_744285.1 or NP_744366.1 or NP_745858.1 | -
Acetyl-CoA C-acetyltransferase | 2 Acetyl-CoA <-> Acetoacetyl-CoA + Coenzyme A | cytosol | 2.3.1.9 | NP_742745.1 or NP_744201.1 or NP_745884.1 or NP_746745.1 | -
3-hydroxyacyl-CoA dehydrogenase (acetoacetyl-CoA) | Acetoacetyl-CoA + H+ + Nicotinamide adenine dinucleotide - reduced <-> (S)-3-Hydroxybutanoyl-CoA + Nicotinamide adenine dinucleotide | cytosol | 1.1.1.35 | NP_742469.1 or NP_744197.1 or NP_745885.1 | -
3-hydroxyacyl-CoA dehydrogenase (acetoacetyl-CoA) | (S)-3-Hydroxybutanoyl-CoA + Nicotinamide adenine dinucleotide -> Acetoacetyl-CoA + H+ + Nicotinamide adenine dinucleotide - reduced | cytosol | 1.1.1.35 | NP_744197.1 or NP_744285.1 or NP_744363.1 or NP_747122.1 | -
3-ketoacyl-CoA thiolase | Acetoacetyl-CoA + Coenzyme A -> 2 Acetyl-CoA | cytosol | 2.3.1.9 | NP_742745.1 or NP_744286.1 or NP_744364.1 | -
Acetyl-CoA C-acyltransferase (butanoyl-CoA) (r) | Acetyl-CoA + Butanoyl-CoA <-> 3-Oxohexanoyl-CoA + Coenzyme A | cytosol | 2.3.1.9 | NP_742745.1 or NP_745884.1 | -
3-hydroxyacyl-CoA dehydrogenase (3-oxohexanoyl-CoA) | 3-Oxohexanoyl-CoA + H+ + Nicotinamide adenine dinucleotide - reduced <-> (S)-3-Hydroxyhexanoyl-CoA + Nicotinamide adenine dinucleotide | cytosol | 1.1.1.35 | NP_742469.1 or NP_744197.1 or NP_745885.1 | -
3-hydroxyacyl-CoA dehydrogenase (3-oxohexanoyl-CoA) | (S)-3-Hydroxyhexanoyl-CoA + Nicotinamide adenine dinucleotide -> 3-Oxohexanoyl-CoA + H+ + Nicotinamide adenine dinucleotide - reduced | cytosol | 1.1.1.35 | NP_744197.1 or NP_744285.1 or NP_744363.1 or NP_747122.1 | -
Acetyl-CoA C-acyltransferase (hexanoyl-CoA) (r) | Acetyl-CoA + Hexanoyl-CoA (n-C6:0CoA) <-> 3-Oxooctanoyl-CoA + Coenzyme A | cytosol | 2.3.1.9 | NP_742745.1 or NP_745884.1 | -
3-hydroxyacyl-CoA dehydrogenase (3-oxooctanoyl-CoA) | 3-Oxooctanoyl-CoA + H+ + Nicotinamide adenine dinucleotide - reduced <-> (S)-3-Hydroxyoctanoyl-CoA + Nicotinamide adenine dinucleotide | cytosol | 1.1.1.35 | NP_742469.1 or NP_744197.1 or NP_745885.1 | -
3-hydroxyacyl-CoA dehydrogenase (3-oxooctanoyl-CoA) | (S)-3-Hydroxyoctanoyl-CoA + Nicotinamide adenine dinucleotide -> 3-Oxooctanoyl-CoA + H+ + Nicotinamide adenine dinucleotide - reduced | cytosol | 1.1.1.35 | NP_744197.1 or NP_744285.1 or NP_744363.1 or NP_747122.1 | -
Acetyl-CoA C-acyltransferase (octanoyl-CoA) (r) | Acetyl-CoA + Octanoyl-CoA (n-C8:0CoA) <-> 3-Oxodecanoyl-CoA + Coenzyme A | cytosol | 2.3.1.9 | NP_742745.1 or NP_745884.1 | -
3-hydroxyacyl-CoA dehydrogenase (3-oxodecanoyl-CoA) | 3-Oxodecanoyl-CoA + H+ + Nicotinamide adenine dinucleotide - reduced <-> (S)-3-Hydroxydecanoyl-CoA + Nicotinamide adenine dinucleotide | cytosol | 1.1.1.35 | NP_742469.1 or NP_744197.1 or NP_745885.1 | -
3-hydroxyacyl-CoA dehydratase (3-hydroxydecanoyl-CoA) | (S)-3-Hydroxydecanoyl-CoA <-> Trans-Dec-2-enoyl-CoA + H2O | cytosol | 4.2.1.74 | NP_744000.1 or NP_744197.1 or NP_744285.1 or NP_744366.1 or NP_745858.1 | -
Acyl-CoA dehydrogenase (decanoyl-CoA) | Decanoyl-CoA (n-C10:0CoA) + Flavin adenine dinucleotide oxidized <-> Trans-Dec-2-enoyl-CoA + Flavin adenine dinucleotide reduced | cytosol | 1.3.99.3 | NP_742537.1 or NP_744048.1 or NP_744189.1 or NP_746885.1 or NP_747051.1 | -
3-hydroxyacyl-CoA dehydrogenase (3-oxodecanoyl-CoA) | (S)-3-Hydroxydecanoyl-CoA + Nicotinamide adenine dinucleotide -> 3-Oxodecanoyl-CoA + H+ + Nicotinamide adenine dinucleotide - reduced | cytosol | 1.1.1.35 | NP_744197.1 or NP_744285.1 or NP_744363.1 or NP_747122.1 | -
Acetyl-CoA C-acyltransferase (dodecanoyl-CoA) (r) | Acetyl-CoA + Dodecanoyl-CoA (n-C12:0CoA) <-> 3-Oxotetradecanoyl-CoA + Coenzyme A | cytosol | 2.3.1.9 | NP_742745.1 or NP_745884.1 | -
3-hydroxyacyl-CoA dehydrogenase (3-oxotetradecanoyl-CoA) | 3-Oxotetradecanoyl-CoA + H+ + Nicotinamide adenine dinucleotide - reduced <-> (S)-3-Hydroxytetradecanoyl-CoA + Nicotinamide adenine dinucleotide | cytosol | 1.1.1.35 | NP_742469.1 or NP_744197.1 or NP_745885.1 | -
3-hydroxyacyl-CoA dehydrogenase (3-oxotetradecanoyl-CoA) | (S)-3-Hydroxytetradecanoyl-CoA + Nicotinamide adenine dinucleotide -> 3-Oxotetradecanoyl-CoA + H+ + Nicotinamide adenine dinucleotide - reduced | cytosol | 1.1.1.35 | NP_744197.1 or NP_744285.1 or NP_744363.1 or NP_747122.1 | -
Acetyl-CoA C-acyltransferase (tetradecanoyl-CoA) (r) | Acetyl-CoA + Tetradecanoyl-CoA (n-C14:0CoA) <-> 3-Oxohexadecanoyl-CoA + Coenzyme A | cytosol | 2.3.1.9 | NP_742745.1 or NP_745884.1 | -
3-hydroxyacyl-CoA dehydrogenase (3-oxohexadecanoyl-CoA) | 3-Oxohexadecanoyl-CoA + H+ + Nicotinamide adenine dinucleotide - reduced <-> (S)-3-Hydroxyhexadecanoyl-CoA + Nicotinamide adenine dinucleotide | cytosol | 1.1.1.35 | NP_742469.1 or NP_744197.1 or NP_745885.1 | -
3-hydroxyacyl-CoA dehydrogenase (3-oxohexadecanoyl-CoA) | (S)-3-Hydroxyhexadecanoyl-CoA + Nicotinamide adenine dinucleotide -> 3-Oxohexadecanoyl-CoA + H+ + Nicotinamide adenine dinucleotide - reduced | cytosol | 1.1.1.35 | NP_744197.1 or NP_744285.1 or NP_744363.1 or NP_747122.1 | -
Acetyl-CoA acyltransferase (hexadecanoyl-CoA), (r) | 3-Oxooctadecanoyl-CoA + Coenzyme A <-> Acetyl-CoA + Palmitoyl-CoA (n-C16:0CoA) | cytosol | - | NP_742745.1 or NP_745884.1 | -
Acetyl-CoA carboxylase | Acetyl-CoA + ATP + Bicarbonate -> ADP + H+ + Malonyl-CoA + Phosphate | cytosol | 6.4.1.2 | NP_742721.1 and NP_742722.1 and NP_743764.1 and NP_744146.1 | -
Malonyl-CoA-ACP transacylase | Acyl carrier protein + Malonyl-CoA <-> Coenzyme A + Malonyl-[acyl-carrier protein] | cytosol | 2.3.1.86 | NP_744067.1 | -
Beta-ketoacyl-ACP synthase | Acetyl-ACP + H+ + Malonyl-[acyl-carrier protein] -> Acyl carrier protein + Acetoacetyl-ACP + CO2 | cytosol | 2.3.1.86 | NP_745446.3 or NP_746292.1 or NP_746654.1 | -
Acetyl-CoA ACP transacylase | Acyl carrier protein + Acetyl-CoA <-> Acetyl-ACP + Coenzyme A | cytosol | 2.3.1.86 | NP_745446.3 or NP_746292.1 or NP_746654.1 | -
Beta-ketoacyl-ACP synthase (2) | Acetyl-CoA + H+ + Malonyl-[acyl-carrier protein] -> Acetoacetyl-ACP + CO2 + Coenzyme A | cytosol | 2.3.1.180 | NP_745446.3 or NP_746493.1 or NP_746654.1 | -
3-hydroxy-myristoyl-ACP synthesis | Dodecanoyl-ACP (n-C12:0ACP) + 2 H+ + Malonyl-[acyl-carrier protein] + Nicotinamide adenine dinucleotide phosphate - reduced -> (R)-3-Hydroxytetradecanoyl-[acyl-carrier protein] + Acyl carrier protein + CO2 + Nicotinamide adenine dinucleotide phosphate | cytosol | - | NP_742744.1 and NP_745446.3 | -
Malonyl-ACP decarboxylase | H+ + Malonyl-[acyl-carrier protein] -> Acetyl-ACP + CO2 | cytosol | 4.1.1.87 | NP_745446.3 or NP_746292.1 or NP_746654.1 | -
Acetyl-CoA C-acyltransferase (decanoyl-CoA) (r) | 3-Oxododecanoyl-CoA + Coenzyme A -> Acetyl-CoA + Decanoyl-CoA (n-C10:0CoA) | cytosol | 2.3.1.9 | NP_742745.1 or NP_745884.1 | -
3-hydroxyacyl-CoA dehydrogenase (3-oxododecanoyl-CoA) | 3-Oxododecanoyl-CoA + H+ + Nicotinamide adenine dinucleotide - reduced <-> (S)-3-Hydroxydodecanoyl-CoA + Nicotinamide adenine dinucleotide | cytosol | 1.1.1.35 | NP_742469.1 or NP_744197.1 or NP_745885.1 | -
3-hydroxyacyl-CoA dehydrogenase (3-oxododecanoyl-CoA) | (S)-3-Hydroxydodecanoyl-CoA + Nicotinamide adenine dinucleotide -> 3-Oxododecanoyl-CoA + H+ + Nicotinamide adenine dinucleotide - reduced | cytosol | 1.1.1.35 | NP_744197.1 or NP_744285.1 or NP_744363.1 or NP_747122.1 | -
3-hydroxyacyl-CoA dehydrogenase (3-oxooctadecanoyl-CoA), peroxisomal | 3-Oxooctadecanoyl-CoA + H+ + Nicotinamide adenine dinucleotide - reduced <-> (S)-3-Hydroxyoctadecanoyl-CoA + Nicotinamide adenine dinucleotide | cytosol | 1.1.1.35 | NP_742469.1 or NP_744197.1 or NP_745885.1 | -
3-hydroxyacyl-CoA dehydrogenase (3-oxooctadecanoyl-CoA) | (S)-3-Hydroxyoctadecanoyl-CoA + Nicotinamide adenine dinucleotide -> 3-Oxooctadecanoyl-CoA + H+ + Nicotinamide adenine dinucleotide - reduced | cytosol | 1.1.1.35 | NP_744197.1 or NP_747122.1 | -